One subsystem of GCA_013009555.1 (dienerlab/2026_strain_course), a genome-scale metabolic model of an organism or community that the file does not name: 4 reactions and 4 genes.

reaction | equation | compartment | EC | gene rule | PMID
Acetate:CoA ligase (AMP-forming) | ATP + CoA + Acetate -> H+ + AMP + PPi + Acetyl-CoA | cytosol | 6.2.1.1 | CP046176_1_3808 | -
ATP:acetate adenylyltransferase | ATP + Acetate -> PPi + Acetyl adenylate | cytosol | 6.2.1.1 | CP046176_1_3808 | -
acetyl adenylate:CoA acetyltransferase | CoA + Acetyl adenylate -> H+ + AMP + Acetyl-CoA | cytosol | 6.2.1.1 | CP046176_1_3808 | -
geranoyl-CoA:carbon-dioxide ligase (ADP-forming) | ATP + H2CO3 + Geranoyl-CoA <-> H+ + Phosphate + ADP + Isohexenyl-glutaconyl-CoA | cytosol | 6.4.1.5 | CP046176_1_1274 or CP046176_1_2145 or CP046176_1_314 | -

Genes: CP046176_1_3808, CP046176_1_1274, CP046176_1_2145, CP046176_1_314

Subsystem: cis-genanyl-CoA degradation